AGORA2 Streptococcus pneumoniae GA06083: Plant polysaccharide degradation
Organism: Streptococcus pneumoniae GA06083
8 reactions and 1 gene.

1. a-galactosidase (melibiose) (GALS3), EC 3.2.1.22
   H2O + Melibiose → D-Galactose + D-glucose  (cytosol)
   Genes: CN69_RS11785

2. a-galactosidase (stachyose) (STYSGH), EC 3.2.1.22
   H2O + Stachyose ⇌ D-Galactose + Raffinose  (cytosol)
   Genes: CN69_RS11785

3. Raffinose galactohydrolase (RAFGH), EC 3.2.1.22
   H2O + Raffinose → D-Galactose + Sucrose  (cytosol)
   Genes: CN69_RS11785

4. sucrose hydrolyzing enzyme (SUCR), EC 3.2.1.26
   H2O + Sucrose → D-Fructose + D-glucose  (cytosol)

5. Inulin degradation by beta-2->1-fructanase (INULINASE)
   29 H2O + Chicory inulin → 29 D-Fructose + D-glucose  (cytosol)

6. Beta-2-1 fructan degradation, extracellular (KESTOASEe), EC 3.2.1.65
   2 H2O + Kestose (2 fru, 1 glc inulin-type fructo-oligosaccharide) → 2 D-Fructose + D-glucose  (extracellular space)

7. Beta-2-1 fructan degradation, extracellular (KESTOPTASEe), EC 3.2.1.65
   4 H2O + Kestopentaose (4 fru, 1 glc inulin-type fructo-oligosaccharide) → 4 D-Fructose + D-glucose  (extracellular space)

8. Beta-2-1 fructan degradation, extracellular (KESTOTTRASEe), EC 3.2.1.65
   3 H2O + Kestotetraose (3 fru, 1 glc inulin-type fructo-oligosaccharide) → 3 D-Fructose + D-glucose  (extracellular space)